SRR9274705.asm1 (Gibbons-Lab/2021_microbiome_course_data): Butanoate metabolism
Organism: an organism or community that the file does not name
15 reactions and 14 genes.
The model file names no subsystems; reactions are grouped by the subsystem or pathway that their identifiers have in BiGG, VMH, KEGG or MetaCyc, so a group may be only a fragment of its pathway.

reaction | equation | compartment | EC | gene rule | PMID
AAAN | Acetaldehyde + Acetyl-CoA + H+ + Nicotinamide adenine dinucleotide - reduced <=> S-acetoin + Coenzyme A + Nicotinamide adenine dinucleotide | cytosol | - | k141_51_31 | -
ALCD4y: Alcohol dehydrogenase (butanol) NADP depnedent | Butanol + Nicotinamide adenine dinucleotide phosphate => Butanal + H+ + Nicotinamide adenine dinucleotide phosphate - reduced | cytosol | 1.1.1.-, 1.1.1.1, 1.1.1.188, 1.1.1.2, 1.1.1.21 | k141_153_41 | -
BTS: Butanol synthase | Butanal + H+ + Nicotinamide adenine dinucleotide - reduced <=> 1-Butanol + Nicotinamide adenine dinucleotide | cytosol | 1.1.1.- | k141_153_41 or k141_168_3 or k141_75_32 | -
BTS_nadph: Butanol synthase (NADPH) | Butanal + H+ + Nicotinamide adenine dinucleotide phosphate - reduced => 1-Butanol + Nicotinamide adenine dinucleotide phosphate | cytosol | 1.1.1.-, 1.1.1.1, 1.1.1.188, 1.1.1.2, 1.1.1.21 | k141_153_41 | -
BDH: 3-HYDROXYBUTYRATE-DEHYDROGENASE-RXN | (R)-3-Hydroxybutanoate + Nicotinamide adenine dinucleotide <=> Acetoacetate + H+ + Nicotinamide adenine dinucleotide - reduced | cytosol | 1.1.1.30 | k141_160_92 | -
BTDD_RR: R R  butanediol dehydrogenase | R R 2 3 Butanediol + Nicotinamide adenine dinucleotide <=> R Acetoin + H+ + Nicotinamide adenine dinucleotide - reduced | cytosol | 1.1.1.4 | k141_107_113 | -
ACTD: Acetoin dehydrogenase | R Acetoin + Nicotinamide adenine dinucleotide => Diacetyl + H+ + Nicotinamide adenine dinucleotide - reduced | cytosol | 1.1.1.303 | k141_128_135 | -
ACTD_1 | Diacetyl + Nicotinamide adenine dinucleotide - reduced + H+ => R Acetoin + Nicotinamide adenine dinucleotide | cytosol | - | k141_37_33 | -
SAOR | Diacetyl + Nicotinamide adenine dinucleotide - reduced + H+ => S-acetoin + Nicotinamide adenine dinucleotide | cytosol | - | k141_37_33 | -
BUTKr: Butyrate kinase | ATP + Butyrate (n-C4:0) <=> ADP + Butanoyl phosphate | cytosol | 2.7.2.7 | k141_40_17 | -
PBUTT: Phosphate butyryltransferase | Butanoyl-CoA + Phosphate <=> Butanoyl phosphate + Coenzyme A | cytosol | 2.3.1.19 | k141_40_18 or k141_80_8 | -
HCO3E: HCO3 equilibration reaction | CO2 + H2O <=> H+ + Bicarbonate | cytosol | 4.2.1.1 | k141_119_16 or k141_51_46 (can also be spontaneous) | -
T2ECR | Crotonoyl-CoA + H+ + Nicotinamide adenine dinucleotide phosphate - reduced => Butanoyl-CoA + Nicotinamide adenine dinucleotide phosphate | cytosol | - | k141_113_30 | -
BNOCA | Butanoyl-CoA + H+ + Nicotinamide adenine dinucleotide phosphate - reduced => Butanal + Coenzyme A + Nicotinamide adenine dinucleotide phosphate | cytosol | - | k141_153_41 | -
BTCOARx: Butyryl-coA reductase (NADH) | Butanoyl-CoA + H+ + Nicotinamide adenine dinucleotide - reduced => Butanal + Coenzyme A + Nicotinamide adenine dinucleotide | cytosol | 1.2.1.10, 1.2.1.57, 1.2.1.87 | k141_153_41 | -